One subsystem of SRR9206217.asm1 (Gibbons-Lab/2021_microbiome_course_data), a genome-scale metabolic model of an organism or community that the file does not name: 5 reactions and 5 genes.
The model file names no subsystems; reactions are grouped by the subsystem or pathway that their identifiers have in BiGG, VMH, KEGG or MetaCyc, so a group may be only a fragment of its pathway.

- ATP + Deamino-NAD+ + L-Glutamine + H2O -> AMP + L-Glutamate + H+ + Nicotinamide adenine dinucleotide + Diphosphate in the cytosol. Nicotinate-mononucleotide adenylyltransferase (EC 6.3.5.1), encoded by k141_147_6 or k141_25_14.
- H2O + NMN -> Phosphate + N Ribosylnicotinamide in the cytosol. Nicotinamide ribonucleotide phosphohydrolase (EC 3.1.3.-, 3.1.3.5), encoded by k141_89_234.
- Phosphate + N Ribosylnicotinamide <-> H+ + Nicotinamide + Alpha-D-Ribose 1-phosphate in the cytosol. Purine nucleoside phosphorylase (EC 2.4.2.1), encoded by k141_104_65 or k141_40_74.
- H+ + Nicotinate + Alpha-D-Ribose 1-phosphate -> Nicotinate D-ribonucleoside + Phosphate in the cytosol. Nucleotide phosphatase (EC 2.4.2.1), encoded by k141_40_74.
- H2O + Nicotinate D-ribonucleotide -> Nicotinate D-ribonucleoside + Phosphate in the cytosol. 5'-nucleotidase (EC 3.1.3.-, 3.1.3.5), encoded by k141_89_234.

Genes: k141_147_6, k141_25_14, k141_89_234, k141_40_74, k141_104_65

Subsystem: NAD Metabolism